A KEGG organism pathway
Organism: Neisseria animaloris (Prokaryotes > Bacteria > Betaproteobacteria > Neisseria)
Projected from a reference pathway through KEGG orthologs, so not all of it need apply to this organism.

## Reaction sequence 1
(1) beta-D-Glucose 6-phosphate => D-Glucono-1,5-lactone 6-phosphate. beta-D-Glucose 6-phosphate + NADP+ <=> D-Glucono-1,5-lactone 6-phosphate + NADPH + H+ (R02736, EC 1.1.1.363, 1.1.1.49). Catalysed by glucose-6-phosphate 1-dehydrogenase: zwf (NCTC12227_00441). Alternatively: beta-D-Glucose 6-phosphate + NAD+ <=> D-Glucono-1,5-lactone 6-phosphate + NADH + H+ (R10907, EC 1.1.1.363). Catalysed by glucose-6-phosphate 1-dehydrogenase: zwf.
(2) D-Glucono-1,5-lactone 6-phosphate => 6-Phospho-D-gluconate. D-Glucono-1,5-lactone 6-phosphate + H2O <=> 6-Phospho-D-gluconate (R02035, EC 3.1.1.31). Catalysed by 6-phosphogluconolactonase: pgl (NCTC12227_00442).
(3) 6-Phospho-D-gluconate => D-Ribulose 5-phosphate. 6-Phospho-D-gluconate + NADP+ <=> D-Ribulose 5-phosphate + CO2 + NADPH + H+ (R01528, EC 1.1.1.44). Catalysed by 6-phosphogluconate dehydrogenase: yqjI (NCTC12227_01978). Alternatively: 6-Phospho-D-gluconate + NAD+ <=> D-Ribulose 5-phosphate + CO2 + NADH + H+ (R10221, EC 1.1.1.343). Catalysed by 6-phosphogluconate dehydrogenase: yqjI.
(4) D-Ribulose 5-phosphate <=> D-Xylulose 5-phosphate (R01529, EC 5.1.3.1). Catalysed by ribulose-phosphate 3-epimerase: rpe (NCTC12227_01026).
(5) From the product of step 3: D-Ribulose 5-phosphate <=> D-Ribose 5-phosphate. D-Ribose 5-phosphate <=> D-Ribulose 5-phosphate (R01056, EC 5.3.1.6). Catalysed by ribose 5-phosphate isomerase A: rpiA (NCTC12227_00492).
(6) D-Ribose 5-phosphate + D-Xylulose 5-phosphate <=> Sedoheptulose 7-phosphate + D-Glyceraldehyde 3-phosphate. Sedoheptulose 7-phosphate + D-Glyceraldehyde 3-phosphate <=> D-Ribose 5-phosphate + D-Xylulose 5-phosphate (R01641, EC 2.2.1.1). Catalysed by transketolase: tktA (NCTC12227_00290).
(7) Sedoheptulose 7-phosphate + D-Glyceraldehyde 3-phosphate <=> D-Erythrose 4-phosphate + D-Fructose 6-phosphate (R08575, EC 2.2.1.2). Catalysed by transaldolase: tal (NCTC12227_00092).
(8) D-Erythrose 4-phosphate + D-Xylulose 5-phosphate <=> D-Fructose 6-phosphate + D-Glyceraldehyde 3-phosphate. D-Fructose 6-phosphate + D-Glyceraldehyde 3-phosphate <=> D-Erythrose 4-phosphate + D-Xylulose 5-phosphate (R01067, EC 2.2.1.1). Catalysed by transketolase: tktA.
(9) D-Fructose 6-phosphate <=> alpha-D-Glucose 6-phosphate. alpha-D-Glucose 6-phosphate <=> D-Fructose 6-phosphate (R13199, EC 5.3.1.9). Catalysed by glucose-6-phosphate isomerase: pgi2 (NCTC12227_00080), pgi1 (NCTC12227_00446).
(10) alpha-D-Glucose 6-phosphate <=> beta-D-Glucose 6-phosphate (R02739, EC 5.3.1.9). Catalysed by glucose-6-phosphate isomerase: pgi2, pgi1.

## Reaction sequence 2
(1) Acetyl-CoA + Oxaloacetate <=> Citrate. Citrate + CoA <=> Acetyl-CoA + H2O + Oxaloacetate (R00351, EC 2.3.3.1). Catalysed by citrate synthase: gltA (NCTC12227_01063).
(2) Citrate => Isocitrate. Citrate <=> cis-Aconitate + H2O (R01325, EC 4.2.1.3). Catalysed by aconitate hydratase 2 / 2-methylisocitrate dehydratase: acnB (NCTC12227_00144). Then: Isocitrate <=> cis-Aconitate + H2O (R01900, EC 4.2.1.3). Catalysed by aconitate hydratase 2 / 2-methylisocitrate dehydratase: acnB. Alternatively: Citrate <=> Isocitrate (R01324, EC 4.2.1.3). Catalysed by aconitate hydratase 2 / 2-methylisocitrate dehydratase: acnB.
(3) Isocitrate => 2-Oxoglutarate. Isocitrate + NADP+ <=> Oxalosuccinate + NADPH + H+ (R01899, EC 1.1.1.42). Catalysed by isocitrate dehydrogenase: icd (NCTC12227_00757). Then: Oxalosuccinate <=> 2-Oxoglutarate + CO2 (R00268, EC 1.1.1.42). Catalysed by isocitrate dehydrogenase: icd. Alternatively: Isocitrate + NADP+ <=> 2-Oxoglutarate + CO2 + NADPH + H+ (R00267, EC 1.1.1.42). Catalysed by isocitrate dehydrogenase: icd.
(4) 2-Oxoglutarate + Enzyme N6-(lipoyl)lysine => [Dihydrolipoyllysine-residue succinyltransferase] S-succinyldihydrolipoyllysine. 2-Oxoglutarate + Thiamin diphosphate <=> 3-Carboxy-1-hydroxypropyl-ThPP + CO2 (R00621, EC 1.2.4.2). Catalysed by 2-oxoglutarate dehydrogenase E1 component: sucA (NCTC12227_01062). Then: 3-Carboxy-1-hydroxypropyl-ThPP + Enzyme N6-(lipoyl)lysine <=> [Dihydrolipoyllysine-residue succinyltransferase] S-succinyldihydrolipoyllysine + Thiamin diphosphate (R03316, EC 1.2.4.2). Catalysed by 2-oxoglutarate dehydrogenase E1 component: sucA. Alternatively: 2-Oxoglutarate + Enzyme N6-(lipoyl)lysine <=> [Dihydrolipoyllysine-residue succinyltransferase] S-succinyldihydrolipoyllysine + CO2 (R01700, EC 1.2.4.2). Catalysed by 2-oxoglutarate dehydrogenase E1 component: sucA.
(5) [Dihydrolipoyllysine-residue succinyltransferase] S-succinyldihydrolipoyllysine => Succinyl-CoA + Enzyme N6-(dihydrolipoyl)lysine. Succinyl-CoA + Enzyme N6-(dihydrolipoyl)lysine <=> CoA + [Dihydrolipoyllysine-residue succinyltransferase] S-succinyldihydrolipoyllysine (R02570, EC 2.3.1.61). Catalysed by 2-oxoglutarate dehydrogenase E2 component (dihydrolipoamide succinyltransferase): sucB (NCTC12227_01061).
(6) Enzyme N6-(dihydrolipoyl)lysine => Enzyme N6-(lipoyl)lysine. Enzyme N6-(dihydrolipoyl)lysine + NAD+ <=> Enzyme N6-(lipoyl)lysine + NADH + H+ (R07618, EC 1.8.1.4). Catalysed by dihydrolipoyl dehydrogenase: pdhD (NCTC12227_00201), lpd (NCTC12227_01059), lpdA (NCTC12227_01091).
(7) Succinyl-CoA <=> Succinate. ATP + Succinate + CoA <=> ADP + Orthophosphate + Succinyl-CoA (R00405, EC 6.2.1.5). Catalysed by succinyl-CoA synthetase alpha subunit: sucD (NCTC12227_01055); succinyl-CoA synthetase beta subunit: sucC (NCTC12227_01056).
(8) Succinate <=> Fumarate. Quinone + Succinate <=> Hydroquinone + Fumarate (R02164, EC 1.3.5.1). Catalysed by succinate dehydrogenase flavoprotein subunit: sdhA_2 (NCTC12227_01066); succinate dehydrogenase iron-sulfur subunit: sdhB_2 (NCTC12227_01065); succinate dehydrogenase cytochrome b subunit: sdhC (NCTC12227_01068); succinate dehydrogenase membrane anchor subunit: sdhD (NCTC12227_01067); succinate dehydrogenase flavoprotein subunit: sdhA_1 (NCTC12227_00799); succinate dehydrogenase iron-sulfur subunit: sdhB_1 (NCTC12227_00798); succinate dehydrogenase subunit C: frdC (NCTC12227_00797); succinate dehydrogenase subunit D: frdD (NCTC12227_00796).
(9) Fumarate <=> (S)-Malate. (S)-Malate <=> Fumarate + H2O (R01082, EC 4.2.1.2). Catalysed by fumarate hydratase, class I: fumA (NCTC12227_01733).
(10) (S)-Malate <=> Oxaloacetate. (S)-Malate + NAD+ <=> Oxaloacetate + NADH + H+ (R00342, EC 1.1.1.37). Catalysed by malate dehydrogenase: mdh (NCTC12227_01070).

## Reaction sequence 3
(1) Glycerone phosphate <=> D-Glyceraldehyde 3-phosphate. D-Glyceraldehyde 3-phosphate <=> Glycerone phosphate (R01015, EC 5.3.1.1). Catalysed by triosephosphate isomerase (TIM): tpiA (NCTC12227_00164).
(2) D-Glyceraldehyde 3-phosphate <=> 3-Phospho-D-glyceroyl phosphate. D-Glyceraldehyde 3-phosphate + Orthophosphate + NAD+ <=> 3-Phospho-D-glyceroyl phosphate + NADH + H+ (R01061, EC 1.2.1.12). Catalysed by glyceraldehyde 3-phosphate dehydrogenase (phosphorylating): gap1 (NCTC12227_01191), gap (NCTC12227_01981).
(3) 3-Phospho-D-glyceroyl phosphate <=> 3-Phospho-D-glycerate. ATP + 3-Phospho-D-glycerate <=> ADP + 3-Phospho-D-glyceroyl phosphate (R01512, EC 2.7.2.3). Catalysed by phosphoglycerate kinase: pgk (NCTC12227_01987).
(4) 3-Phospho-D-glycerate <=> 2-Phospho-D-glycerate. 2-Phospho-D-glycerate <=> 3-Phospho-D-glycerate (R01518, EC 5.4.2.11). Catalysed by 2,3-bisphosphoglycerate-dependent phosphoglycerate mutase: gpmA_2 (NCTC12227_02088).
(5) 2-Phospho-D-glycerate <=> Phosphoenolpyruvate. 2-Phospho-D-glycerate <=> Phosphoenolpyruvate + H2O (R00658, EC 4.2.1.11). Catalysed by enolase 1/2/3: eno (NCTC12227_01589).
(6) Phosphoenolpyruvate => Pyruvate. ATP + Pyruvate <=> ADP + Phosphoenolpyruvate (R00200, EC 2.7.1.40). Catalysed by pyruvate kinase: pykA (NCTC12227_02045).

## Reaction sequence 4
(1) Acetyl-CoA + Oxaloacetate <=> Citrate. Reaction R00351 (gltA), as in step 1 of reaction sequence 2.
(2) Citrate => cis-Aconitate. Reaction R01325 (acnB), as in step 2 of reaction sequence 2.
(3) cis-Aconitate => Isocitrate. Reaction R01900 (acnB), as in step 2 of reaction sequence 2.
(4) Isocitrate => Glyoxylate. Isocitrate <=> Succinate + Glyoxylate (R00479, EC 4.1.3.1). Catalysed by isocitrate/methylisocitrate lyase: prpB (NCTC12227_00110).
(5) Acetyl-CoA + Glyoxylate <=> (S)-Malate. (S)-Malate + CoA <=> Acetyl-CoA + H2O + Glyoxylate (R00472, EC 2.3.3.9). Catalysed by malate synthase: glcB (NCTC12227_01283).
(6) (S)-Malate <=> Oxaloacetate. Reaction R00342 (mdh), as in step 10 of reaction sequence 2.

## Reaction sequence 5
(1) beta-D-Glucose 6-phosphate => D-Glucono-1,5-lactone 6-phosphate. Reaction R02736 (zwf), as in step 1 of reaction sequence 1.
(2) D-Glucono-1,5-lactone 6-phosphate => 6-Phospho-D-gluconate. Reaction R02035 (pgl), as in step 2 of reaction sequence 1.
(3) 6-Phospho-D-gluconate => 2-Dehydro-3-deoxy-6-phospho-D-gluconate. 6-Phospho-D-gluconate <=> 2-Dehydro-3-deoxy-6-phospho-D-gluconate + H2O (R02036, EC 4.2.1.12). Catalysed by phosphogluconate dehydratase: ilvD_1 (NCTC12227_00440).
(4) 2-Dehydro-3-deoxy-6-phospho-D-gluconate <=> D-Glyceraldehyde 3-phosphate + Pyruvate (R05605, EC 4.1.2.14). Catalysed by 2-dehydro-3-deoxyphosphogluconate aldolase / (4S)-4-hydroxy-2-oxoglutarate aldolase: eda (NCTC12227_00439).

## Reaction sequence 6
(1) Glycine + Lipoylprotein <=> [Protein]-S8-aminomethyldihydrolipoyllysine + CO2 (R03425, EC 1.4.4.2). Catalysed by glycine cleavage system P protein (glycine dehydrogenase): gcvP (NCTC12227_01498).
(2) [Protein]-S8-aminomethyldihydrolipoyllysine + Tetrahydrofolate <=> Dihydrolipoylprotein + 5,10-Methylenetetrahydrofolate + Ammonia (R04125, EC 2.1.2.10). Catalysed by glycine cleavage system T protein (aminomethyltransferase): gcvT (NCTC12227_01517).
(3) Dihydrolipoylprotein => Lipoylprotein. Dihydrolipoylprotein + NAD+ <=> Lipoylprotein + NADH + H+ (R03815, EC 1.8.1.4). Catalysed by dihydrolipoyl dehydrogenase: pdhD, lpd, lpdA.
(4) From the substrate of step 2: Glycine + Tetrahydrofolate => Ammonia + 5,10-Methylenetetrahydrofolate. Glycine + Tetrahydrofolate + NAD+ <=> 5,10-Methylenetetrahydrofolate + Ammonia + CO2 + NADH + H+ (R01221, EC 1.4.1.27). Catalysed by glycine cleavage system P protein (glycine dehydrogenase): gcvP; dihydrolipoyl dehydrogenase: pdhD, lpd, lpdA; glycine cleavage system T protein (aminomethyltransferase): gcvT; glycine cleavage system H protein: gcvH (NCTC12227_01520).

## Reaction sequence 7
(1) L-Serine => O-Acetyl-L-serine. L-Serine + Acetyl-CoA <=> O-Acetyl-L-serine + CoA (R00586, EC 2.3.1.30). Catalysed by serine O-acetyltransferase: cysE (NCTC12227_01660).
(2) O-Acetyl-L-serine + Hydrogen sulfide => L-Cysteine. O-Acetyl-L-serine + Hydrogen sulfide <=> L-Cysteine + Acetate (R00897, EC 2.5.1.47). Catalysed by cysteine synthase: cysK (NCTC12227_00890).

## Reaction sequence 8
(1) Acetyl-CoA <=> Acetyl phosphate. Acetyl-CoA + Orthophosphate <=> CoA + Acetyl phosphate (R00230, EC 2.3.1.8). Catalysed by phosphate acetyltransferase: pta (NCTC12227_00190).
(2) Acetyl phosphate <=> Acetate. ATP + Acetate <=> ADP + Acetyl phosphate (R00315, EC 2.7.2.1). Catalysed by acetate kinase: ackA (NCTC12227_00735).

## Reaction sequence 9 (genes listed for only part of it)
(1) CO2 + D-Ribulose 1,5-bisphosphate => 3-Phospho-D-glycerate. Reaction R00024. No gene is listed for this step.
(2) 3-Phospho-D-glycerate <=> 3-Phospho-D-glyceroyl phosphate. Reaction R01512 (pgk), as in step 3 of reaction sequence 3.
(3) 3-Phospho-D-glyceroyl phosphate <=> D-Glyceraldehyde 3-phosphate. Reaction R01061 (gap1, gap), as in step 2 of reaction sequence 3.
(4) D-Glyceraldehyde 3-phosphate <=> Glycerone phosphate. Reaction R01015 (tpiA), as in step 1 of reaction sequence 3.
(5) D-Glyceraldehyde 3-phosphate + Glycerone phosphate <=> D-Fructose 1,6-bisphosphate. D-Fructose 1,6-bisphosphate <=> Glycerone phosphate + D-Glyceraldehyde 3-phosphate (R01068, EC 4.1.2.13). Catalysed by fructose-bisphosphate aldolase, class II: fbaA (NCTC12227_00095).
(6) D-Fructose 1,6-bisphosphate => D-Fructose 6-phosphate. D-Fructose 1,6-bisphosphate + H2O <=> D-Fructose 6-phosphate + Orthophosphate (R00762, EC 3.1.3.11). Catalysed by fructose-1,6-bisphosphatase I: fbp_1 (NCTC12227_00963).
(7) D-Fructose 6-phosphate + D-Glyceraldehyde 3-phosphate <=> D-Erythrose 4-phosphate + D-Xylulose 5-phosphate. Reaction R01067 (tktA), as in step 8 of reaction sequence 1.
(8) D-Erythrose 4-phosphate + Glycerone phosphate => Sedoheptulose 1,7-bisphosphate. Sedoheptulose 1,7-bisphosphate <=> Glycerone phosphate + D-Erythrose 4-phosphate (R01829, EC 4.1.2.13). Catalysed by fructose-bisphosphate aldolase, class II: fbaA.
(9) From the product of step 7: D-Erythrose 4-phosphate + D-Fructose 6-phosphate <=> Sedoheptulose 7-phosphate + D-Glyceraldehyde 3-phosphate. Reaction R08575 (tal), as in step 7 of reaction sequence 1.
(10) From the product of step 8: Sedoheptulose 1,7-bisphosphate => Sedoheptulose 7-phosphate. Reaction R01845. No gene is listed for this step.
(11) Sedoheptulose 7-phosphate + D-Glyceraldehyde 3-phosphate <=> D-Ribose 5-phosphate + D-Xylulose 5-phosphate. Reaction R01641 (tktA), as in step 6 of reaction sequence 1.
(12) D-Ribose 5-phosphate <=> D-Ribulose 5-phosphate. Reaction R01056 (rpiA), as in step 5 of reaction sequence 1.
(13) From the product of step 11: D-Xylulose 5-phosphate <=> D-Ribulose 5-phosphate. Reaction R01529 (rpe), as in step 4 of reaction sequence 1.
(14) D-Ribulose 5-phosphate => D-Ribulose 1,5-bisphosphate. Reaction R01523. No gene is listed for this step.

## Reaction sequence 10 (genes listed for only part of it)
(1) Glycine => L-Serine. 5,10-Methylenetetrahydrofolate + Glycine + H2O <=> Tetrahydrofolate + L-Serine (R00945, EC 2.1.2.1). Catalysed by glycine hydroxymethyltransferase: glyA (NCTC12227_00604).
(2) L-Serine => Hydroxypyruvate. Reaction R00588. No gene is listed for this step.
(3) Hydroxypyruvate => D-Glycerate. D-Glycerate + NAD+ <=> Hydroxypyruvate + NADH + H+ (R01388, EC 1.1.1.29). Catalysed by glycerate dehydrogenase: NCTC12227_01977.
(4) D-Glycerate => 2-Phospho-D-glycerate. Reaction R08572. No gene is listed for this step.
(5) 2-Phospho-D-glycerate <=> Phosphoenolpyruvate. Reaction R00658 (eno), as in step 5 of reaction sequence 3.
(6) Phosphoenolpyruvate => Oxaloacetate. Orthophosphate + Oxaloacetate <=> H2O + Phosphoenolpyruvate + CO2 (R00345, EC 4.1.1.31). Catalysed by phosphoenolpyruvate carboxylase: ppc (NCTC12227_00288).
(7) Oxaloacetate <=> (S)-Malate. Reaction R00342 (mdh), as in step 10 of reaction sequence 2.
(8) (S)-Malate => L-Malyl-CoA. Reaction R01256. No gene is listed for this step.
(9) L-Malyl-CoA <=> Glyoxylate. Reaction R00473. No gene is listed for this step.
(10) Glyoxylate => Glycine. Reaction R00588. No gene is listed for this step.

## Reaction sequence 11 (genes listed for only part of it)
(1) 3-Phospho-D-glycerate => 3-Phosphonooxypyruvate. Reaction R01513. No gene is listed for this step.
(2) 3-Phosphonooxypyruvate => O-Phospho-L-serine. O-Phospho-L-serine + 2-Oxoglutarate <=> 3-Phosphonooxypyruvate + L-Glutamate (R04173, EC 2.6.1.52). Catalysed by phosphoserine aminotransferase: serC (NCTC12227_01376).
(3) O-Phospho-L-serine => L-Serine. O-Phospho-L-serine + H2O <=> L-Serine + Orthophosphate (R00582, EC 3.1.3.3). Catalysed by phosphoserine phosphatase: serB (NCTC12227_01252).

## Further reactions
* Acetyl-CoA => Malonyl-CoA. ATP + Acetyl-CoA + HCO3- <=> ADP + Orthophosphate + Malonyl-CoA (R00742, EC 6.4.1.2). Catalysed by acetyl-CoA carboxylase, biotin carboxylase subunit: accC (NCTC12227_01690); acetyl-CoA carboxylase carboxyl transferase subunit alpha: accA (NCTC12227_00907); acetyl-CoA carboxylase carboxyl transferase subunit beta: accD (NCTC12227_01267); acetyl-CoA carboxylase biotin carboxyl carrier protein: accB (NCTC12227_01689).
* Acetoacetyl-CoA <=> Acetyl-CoA. 2 Acetyl-CoA <=> CoA + Acetoacetyl-CoA (R00238, EC 2.3.1.9). Catalysed by acetyl-CoA C-acetyltransferase: thlA (NCTC12227_01490).
* Pyruvate => Phosphoenolpyruvate. ATP + Pyruvate + H2O <=> AMP + Phosphoenolpyruvate + Orthophosphate (R00199, EC 2.7.9.2). Catalysed by pyruvate, water dikinase: ppsA (NCTC12227_01439).
* alpha-D-Glucose => alpha-D-Glucose 6-phosphate. ATP + alpha-D-Glucose <=> ADP + alpha-D-Glucose 6-phosphate (R01786, EC 2.7.1.2). Catalysed by glucokinase: glk (NCTC12227_00443).
* Hydrogen peroxide => Oxygen. 2 Hydrogen peroxide <=> Oxygen + 2 H2O (R00009, EC 1.11.1.6). Catalysed by catalase: katA (NCTC12227_01710).
* Formate + Tetrahydrofolate => 10-Formyltetrahydrofolate. Tetrahydrofolate + Formate + ATP <=> ADP + Orthophosphate + 10-Formyltetrahydrofolate (R00943, EC 6.3.4.3). Catalysed by formate--tetrahydrofolate ligase: fhs (NCTC12227_00077).
* 10-Formyltetrahydrofolate => 5,10-Methenyltetrahydrofolate. 5,10-Methenyltetrahydrofolate + H2O <=> 10-Formyltetrahydrofolate + H+ (R01655, EC 3.5.4.9). Catalysed by methylenetetrahydrofolate dehydrogenase (NADP+) / methenyltetrahydrofolate cyclohydrolase: folD (NCTC12227_00082).
* 5,10-Methenyltetrahydrofolate => 5,10-Methylenetetrahydrofolate. 5,10-Methylenetetrahydrofolate + NADP+ <=> 5,10-Methenyltetrahydrofolate + NADPH (R01220, EC 1.5.1.5). Catalysed by methylenetetrahydrofolate dehydrogenase (NADP+) / methenyltetrahydrofolate cyclohydrolase: folD.
* 5,10-Methylenetetrahydrofolate => 5-Methyltetrahydrofolate. 5-Methyltetrahydrofolate + NAD+ <=> 5,10-Methylenetetrahydrofolate + NADH + H+ (R07168, EC 1.5.1.54). Catalysed by methylenetetrahydrofolate reductase (NADH): metF (NCTC12227_01504).
* (S)-Malate <=> Pyruvate + CO2. (S)-Malate + NADP+ <=> Pyruvate + CO2 + NADPH + H+ (R00216, EC 1.1.1.40). Catalysed by malate dehydrogenase (oxaloacetate-decarboxylating)(NADP+): maeB (NCTC12227_00501).
* D-Ribose 5-phosphate <=> 5-Phospho-alpha-D-ribose 1-diphosphate. ATP + D-Ribose 5-phosphate <=> AMP + 5-Phospho-alpha-D-ribose 1-diphosphate (R01049, EC 2.7.6.1). Catalysed by ribose-phosphate pyrophosphokinase: prs (NCTC12227_01406).
* (Z)-But-2-ene-1,2,3-tricarboxylate <=> (2S,3R)-3-Hydroxybutane-1,2,3-tricarboxylate. (2S,3R)-3-Hydroxybutane-1,2,3-tricarboxylate <=> (Z)-But-2-ene-1,2,3-tricarboxylate + H2O (R04425, EC 4.2.1.99). Catalysed by aconitate hydratase 2 / 2-methylisocitrate dehydratase: acnB.
* Pyruvate => Acetyl-CoA. Pyruvate + CoA + NAD+ <=> Acetyl-CoA + CO2 + NADH + H+ (R00209, EC 1.2.1.104). Catalysed by pyruvate dehydrogenase E1 component: aceE (NCTC12227_01093); dihydrolipoyl dehydrogenase: pdhD, lpd, lpdA; pyruvate dehydrogenase E2 component (dihydrolipoyllysine-residue acetyltransferase): aceF (NCTC12227_01092).
* 2-Oxoglutarate => Succinyl-CoA. 2-Oxoglutarate + CoA + NAD+ <=> Succinyl-CoA + CO2 + NADH + H+ (R08549, EC 1.2.1.105). Catalysed by 2-oxoglutarate dehydrogenase E1 component: sucA; dihydrolipoyl dehydrogenase: pdhD, lpd, lpdA; 2-oxoglutarate dehydrogenase E2 component (dihydrolipoamide succinyltransferase): sucB.
* alpha-D-Glucose 6-phosphate <=> beta-D-Fructose 6-phosphate (R02740, EC 5.3.1.9). Catalysed by glucose-6-phosphate isomerase: pgi2, pgi1.
* L-Serine => Ammonia + Pyruvate. L-Serine <=> Pyruvate + Ammonia (R00220, EC 4.3.1.17, 4.3.1.19). Catalysed by L-serine dehydratase: sdaA (NCTC12227_01435); threonine dehydratase: ilvA (NCTC12227_01395).
* Ammonia => Carbamoyl phosphate. ATP + Ammonia + HCO3- <=> ADP + Carbamoyl phosphate + H2O (R00150, EC 2.7.2.2). Catalysed by carbamate kinase: arcC1_1 (NCTC12227_00149), arcC1_2 (NCTC12227_00795).
* D-Gluconic acid => 6-Phospho-D-gluconate. ATP + D-Gluconic acid <=> ADP + 6-Phospho-D-gluconate (R01737, EC 2.7.1.12). Catalysed by gluconokinase: gntK (NCTC12227_01723).
* Formaldehyde => Formate. S-Formylglutathione + H2O <=> Formate + Glutathione (R00527, EC 3.1.2.12). Catalysed by S-formylglutathione hydrolase: yeiG (NCTC12227_01174).
* Formaldehyde => Formate. S-(Hydroxymethyl)glutathione + NAD+ <=> S-Formylglutathione + NADH + H+ (R06983, EC 1.1.1.284). Catalysed by S-(hydroxymethyl)glutathione dehydrogenase / alcohol dehydrogenase: adhC (NCTC12227_00838).

Name of this pathway: Carbon metabolism - Neisseria animaloris
KEGG pathway nani01200
Class: Pathway map

Carbon metabolism is the most basic aspect of life. This map presents an overall view of central carbon metabolism, where the number of carbons is shown for each compound denoted by a circle, excluding a cofactor (CoA, CoM, THF, or THMPT) that is replaced by an asterisk. The map contains carbon utilization pathways of glycolysis (map00010), pentose phosphate pathway (map00030), and citrate cycle (map00020), and six known carbon fixation pathways (map00710 and map00720) as well as some pathways of methane metabolism (map00680). The six carbon fixation pathways are: (1) reductive pentose phosphate cycle (Calvin cycle) in plants and cyanobacteria that perform oxygenic photosynthesis, (2) reductive citrate cycle in photosynthetic green sulfur bacteria and some chemolithoautotrophs, (3) 3-hydroxypropionate bi-cycle in photosynthetic green nonsulfur bacteria, two variants of 4-hydroxybutyrate pathways in Crenarchaeota called (4) hydroxypropionate-hydroxybutyrate cycle and (5) dicarboxylate-hydroxybutyrate cycle, and (6) reductive acetyl-CoA pathway in methanogenic bacteria.

## Modules complete in this genome
* Cysteine biosynthesis, serine => cysteine (M00021)
* Citrate cycle, first carbon oxidation, oxaloacetate => 2-oxoglutarate (M00010)
* Citrate cycle, second carbon oxidation, 2-oxoglutarate => oxaloacetate (M00011)
* Glyoxylate cycle (M00012)
* Glycolysis, core module involving three-carbon compounds (M00002)
* Pentose phosphate pathway (Pentose phosphate cycle) (M00004)
* PRPP biosynthesis, ribose-5P => PRPP (M00005)
* Pentose phosphate pathway, oxidative phase, glucose-6P => ribulose-5P (M00006)
* Pentose phosphate pathway, non-oxidative phase, fructose-6P => ribose-5P (M00007)
* Entner-Doudoroff pathway, glucose-6P => glyceraldehyde-3P + pyruvate (M00008)
* Citrate cycle (TCA cycle, Krebs cycle) (M00009)
* Glycine cleavage system (M00621)
* Phosphate acetyltransferase-acetate kinase pathway, acetyl-CoA => acetate (M00579)
* CAM (Crassulacean acid metabolism), dark (M00168)
* Pyruvate oxidation, pyruvate => acetyl-CoA (M00307)
